AGORA2 Streptococcus mitis SK321: genome-scale metabolic model of Streptococcus mitis SK321 (version 2.01)
AGORA2 reconstructs the metabolism of human-associated microbes: drafts from KBase/ModelSEED refined with the DEMETER pipeline (Heinken et al. 2023, PMID 36658342).

The model has 1236 reactions, 1227 metabolites and 866 genes. Metabolites by compartment: cytosol 1101, extracellular space 126.

Subsystems (reactions, genes):
- Glycerophospholipid metabolism: 135, 44
- Exchange/demand reaction: 135, 122
- Transport, extracellular: 126, 118
- Fatty acid synthesis: 84, 4
- Cell wall biosynthesis: 60, 38
- Nucleotide interconversion: 59, 44
- Glycolysis/gluconeogenesis: 30, 38
- Folate metabolism: 27, 29
- Methionine and cysteine metabolism: 25, 30
- Valine, leucine, and isoleucine metabolism: 24, 16
- Xenobiotics metabolism: 23, 18
- Pyrimidine synthesis: 22, 17
- Peptide metabolism: 19, 4
- Pyruvate metabolism: 19, 32
- Aminosugar metabolism: 18, 27
- Pentose phosphate pathway: 18, 22
- Starch and sucrose metabolism: 17, 11
- Arginine and proline metabolism: 16, 22
- Flavonoid, isoflavonoid, and polyphenol metabolism: 16, 13
- Tryptophan metabolism: 14, 17
- Galactose metabolism: 13, 23
- NAD metabolism: 13, 16
- CoA synthesis: 12, 11
- Purine catabolism: 12, 15
- Pentose and glucuronate interconversions: 12, 14
- Reactions with no subsystem: 12, 11
- Phenylalanine metabolism: 12, 17
- Pyrimidine catabolism: 11, 19
- Purine synthesis: 11, 14
- Glycine, serine, alanine, and threonine metabolism: 11, 13
- Fructose and mannose metabolism: 10, 18
- Thiamine metabolism: 10, 17
- Lysine metabolism: 9, 12
- Alanine and aspartate metabolism: 9, 9
- Propanoate metabolism: 8, 13
- Glutamate metabolism: 8, 12
- Miscellaneous: 8, 12
- Beta-alanine metabolism: 7, 12
- Squalene and cholesterol synthesis: 7, 14
- Tyrosine metabolism: 6, 13
- Vitamin B6 metabolism: 6, 8
- Plant polysaccharide degradation: 6, 3
- Vitamin B12 metabolism: 6, 0
- Ubiquinone and other terpenoid-quinone biosynthesis: 6, 1
- Inositol phosphate metabolism: 6, 5
- Sulfur metabolism: 5, 10
- Sphingolipid metabolism: 5, 5
- Glutathione metabolism: 5, 5
- N-glycan degradation: 5, 6
- Drug metabolism: 5, 3
- Vitamin B2 metabolism: 5, 10
- O-glycan degradation: 5, 2
- Nucleotide salvage pathway: 4, 7
- Cholesterol metabolism: 4, 3
- Urea cycle: 4, 4
- Vitamin A metabolism: 4, 6
- Zeatin biosynthesis: 3, 3
- Fatty acid oxidation: 3, 5
- Tetrahydrobiopterin metabolism: 3, 2
- Histidine metabolism: 3, 4
- Taurine and hypotaurine metabolism: 3, 4
- Benzoate degradation: 2, 2
- Butanoate metabolism: 2, 6
- Atrazine degradation: 2, 4
- C5-branched dibasic acid metabolism: 2, 4
- Heme synthesis: 2, 2
- Bile acid metabolism: 2, 2
- Geraniol degradation: 2, 4
- Glyoxylate and dicarboxylate metabolism: 2, 3
- Terpenoid backbone biosynthesis: 2, 3
- Histone phosphorylation: 2, 4
- Citric acid cycle: 2, 4
- Limonene and pinene degradation: 2, 2
- Unassigned: 2, 6
- Nucleotide sugar metabolism: 2, 4
- Selenoamino acid metabolism: 2, 4
- ROS detoxification: 2, 4
- Others: 2, 6
- Carbon fixation pathways in prokaryotes: 1, 1
- Aminobenzoate degradation: 1, 1
- Steroid metabolism: 1, 1
- Biotin metabolism: 1, 3
- Toluene degradation: 1, 1
- tRNA Charging: 1, 1
- Glycosphingolipid metabolism: 1, 4
- Arachidonic acid metabolism: 1, 1
- Biosynthesis of siderophore group nonribosomal peptides: 1, 3
- Lipopolysaccharide biosynthesis: 1, 2
- Ascorbate and aldarate metabolism: 1, 1
- Primary amine metabolism: 1, 1
- Cyanoamino acid metabolism: 1, 2
- Oxidative phosphorylation: 1, 2
- Lipoate metabolism: 1, 1
- Isoquinoline alkaloid biosynthesis: 1, 1
- CoA catabolism: 1, 1
- Bile acid synthesis: 1, 3